Pathway: DNA replication - Shigella flexneri 2002017 (serotype Fxv)
KEGG pathway sfe03030
Organism: Shigella flexneri 2002017 (serotype Fxv) (Prokaryotes > Bacteria > Enterobacteria > Shigella)
Derived from the reference map by orthology, which does not show that the pathway is active here.
Class: Genetic Information Processing > Replication and repair

Genes:
holE (SFxv_2076): DNA polymerase III subunit theta [K02345; EC 2.7.7.7]
dnaQ (SFxv_0212): DNA polymerase III, epsilon subunit [K02342; EC 2.7.7.7]
dnaE (SFxv_0184): DNA polymerase III, alpha subunit [K02337; EC 2.7.7.7]
dnaX (SFxv_0460): DNA polymerase III, tau and gamma subunits [K02343; EC 2.7.7.7]
holB (SFxv_1255): DNA polymerase III delta prime subunit [K02341; EC 2.7.7.7]
holA (SFxv_0708): DNA polymerase III, delta subunit [K02340; EC 2.7.7.7]
holD (SFxv_4796): DNA polymerase III, psi subunit [K02344; EC 2.7.7.7]
holC (SFxv_4613): DNA polymerase III, chi subunit [K02339; EC 2.7.7.7]
dnaN (SFxv_4091): DNA polymerase III, beta-subunit [K02338; EC 2.7.7.7]
SFxv_0327: Replication protein P [K02314; EC 5.6.2.3]
SFxv_0755: putative helicase [K02314; EC 5.6.2.3]
dnaB (SFxv_4529): Replicative DNA helicase [K02314; EC 5.6.2.3]
dnaG (SFxv_3412): DNA primase [K02316; EC 2.7.7.101]
rnhA (SFxv_0213): RNase HI [K03469; EC 3.1.26.4]
rnhB (SFxv_0183): Ribonuclease HII [K03470; EC 3.1.26.4]
polA (SFxv_4290): DNA polymerase I, 3--> 5 polymerase, 5--> 3 and 3--> 5 exonuclease [K02335; EC 2.7.7.7]
ligA (SFxv_2715): DNA ligase, NAD-dependent [K01972; EC 6.5.1.2]
ligB (SFxv_4015): DNA ligase B [K01972; EC 6.5.1.2]
